A KEGG organism pathway
Organism: Neisseria meningitidis Z2491 (serogroup A) (Prokaryotes > Bacteria > Betaproteobacteria > Neisseria)
The steps and any description are KEGG's general ones. This genome's genes are matched to them by orthology.

[Reactions]
O-1-Alk-1-enyl-2-acyl-sn-glycero-3-phosphoethanolamine => 1-(1-Alkenyl)-sn-glycero-3-phosphoethanolamine. O-1-Alk-1-enyl-2-acyl-sn-glycero-3-phosphoethanolamine + H2O <=> 1-(1-Alkenyl)-sn-glycero-3-phosphoethanolamine + Carboxylate (R07379, EC 3.1.1.4). Catalysed by phospholipase A1/A2: NMA2021.
1-Radyl-2-acyl-sn-glycero-3-phosphocholine => 1-Organyl-2-lyso-sn-glycero-3-phosphocholine. 1-Radyl-2-acyl-sn-glycero-3-phosphocholine + H2O <=> 1-Organyl-2-lyso-sn-glycero-3-phosphocholine + Carboxylate (R07387, EC 3.1.1.4). Catalysed by phospholipase A1/A2: NMA2021.

The pathway described above: Ether lipid metabolism - Neisseria meningitidis Z2491 (serogroup A)
KEGG pathway nma00565
Class: Metabolism > Lipid metabolism
